Model Exported from COBRA Toolbox (pwendering/COMMIT): Reactions with no subsystem (part 1 of 8)
Organism: an organism or community that the file does not name
1791 reactions and 842 genes.

1. MNXR95031_c
   H2O + P-methylbenzaldehyde + NAD+ -> 2 H+ + NADH + P-toluate  (cytosol)

2. MNXR139350_c
   H2O + P-methylbenzaldehyde + NADP+ <-> H+ + P-toluate + NADPH  (cytosol)
   Genes: Soil810|Soil810.peg.2626 or Soil810|Soil810.peg.1644 or Soil810|Soil810.peg.1531 or Soil810|Soil810.peg.1650 or Soil810|Soil810.peg.4506

3. MNXR95314_c
   Dodecanoyl CoA n C120CoA C33H54N7O17P3S + NAD+ <-> H+ + NADH + Trans-Dodec-2-enoyl-CoA  (cytosol)
   Genes: Soil810|Soil810.peg.2679 or Soil810|Soil810.peg.940

4. MNXR97890_c
   (S)-3-Hydroxydodecanoyl-CoA <-> H2O + Trans-Dodec-2-enoyl-CoA  (cytosol)
   Genes: Soil810|Soil810.peg.1246 or Soil810|Soil810.peg.1474 or Soil810|Soil810.peg.2104 or Soil810|Soil810.peg.2398

5. MNXR95313_c
   H+ + NADH + Trans-Dodec-2-enoyl-CoA -> Dodecanoyl-CoA (n-C12:0CoA) + NAD+  (cytosol)
   Genes: Soil810|Soil810.peg.131

6. MNXR95299_c
   FAD + Dodecanoyl-CoA (n-C12:0CoA) -> FADH2 + Trans-Dodec-2-enoyl-CoA  (cytosol)
   Genes: Soil810|Soil810.peg.1270 or Soil810|Soil810.peg.130 or Soil810|Soil810.peg.131 or Soil810|Soil810.peg.149 or Soil810|Soil810.peg.2119 or Soil810|Soil810.peg.3928

7. MNXR118590_c
   H+ + Dodecanoyl-CoA (n-C12:0CoA) + an oxidized electron-transfer flavoprotein <-> Trans-Dodec-2-enoyl-CoA + a reduced electron-transfer flavoprotein  (cytosol)
   Genes: Soil810|Soil810.peg.2203 or Soil810|Soil810.peg.2794 or Soil810|Soil810.peg.3929

8. MNXR115742_c
   H+ + Butanoyl-CoA + an oxidized electron-transfer flavoprotein <-> Crotonoyl-CoA + a reduced electron-transfer flavoprotein  (cytosol)
   Genes: Soil810|Soil810.peg.2679

9. MNXR95305_c
   H+ + NADH + Crotonoyl-CoA -> Butanoyl-CoA + NAD+  (cytosol)
   Genes: Soil810|Soil810.peg.2645 or Soil810|Soil810.peg.2679 or Soil810|Soil810.peg.940

10. MNXR99260_c
   H2O + Butanoyl-CoA + FAD + NAD+ -> H+ + NADH + Acetoacetyl-CoA + FADH2  (cytosol)
   Genes: Soil810|Soil810.peg.2104

11. MNXR100660_c
   Acetoacetyl-CoA + H2O + Acetyl-CoA -> H+ + CoA + Hydroxymethylglutaryl CoA C27H39N7O20P3S  (cytosol)

12. MNXR100662_c
   Hydroxymethylglutaryl CoA C27H39N7O20P3S -> Acetoacetate + Acetyl-CoA  (cytosol)
   Genes: Soil810|Soil810.peg.619

13. MNXR102148_c
   Acetoacetate + Succinyl-CoA -> Acetoacetyl-CoA + Succinate  (cytosol)
   Genes: Soil810|Soil810.peg.2689 or (Soil810|Soil810.peg.2689 and Soil810|Soil810.peg.2690)

14. MNXR95194_c_2
   CoA + Acetoacetyl-CoA -> 2 Acetyl-CoA  (cytosol)
   Genes: Soil810|Soil810.peg.2105 or Soil810|Soil810.peg.2205

15. MNXR95202_c
   Dodecanoyl CoA n C120CoA C33H54N7O17P3S + Acetyl-CoA <-> CoA + 3-Oxotetradecanoyl-CoA  (cytosol)
   Genes: Soil810|Soil810.peg.4406

16. MNXR95201_c_2
   CoA + 3-Oxotetradecanoyl-CoA -> Acetyl-CoA + Dodecanoyl-CoA (n-C12:0CoA)  (cytosol)
   Genes: Soil810|Soil810.peg.2105 or Soil810|Soil810.peg.2205

17. MNXR95204_c
   CoA + 3-Oxooctadecanoyl-CoA <-> Acetyl-CoA + Palmitoyl-CoA (n-C16:0CoA)  (cytosol)
   Genes: Soil810|Soil810.peg.1279 or Soil810|Soil810.peg.2105 or Soil810|Soil810.peg.2205

18. MNXR95210_c
   CoA + Acetaldehyde + NAD+ <-> H+ + NADH + Acetyl-CoA  (cytosol)
   Genes: Soil810|Soil810.peg.689

19. MNXR95219_c
   Acetyl-CoA + ATP + Bicarbonate -> H+ + Malonyl-CoA + ADP + Phosphate  (cytosol)
   Genes: Soil810|Soil810.peg.2652 or Soil810|Soil810.peg.3667 or Soil810|Soil810.peg.3800 or (Soil810|Soil810.peg.2652 and Soil810|Soil810.peg.4282)

20. MNXR99382_c
   3 H+ + Malonyl-CoA + 2 NADPH + Octanoate (n-C8:0) -> CoA + CO2 + Decanoate (n-C10:0) + H2O + 2 NADP+  (cytosol)
   Genes: Soil810|Soil810.peg.2382 or (Soil810|Soil810.peg.1077 and Soil810|Soil810.peg.2833)

21. MNXR95147_c
   Decanoate (n-C10:0) + ATP + Acyl carrier protein -> Diphosphate + AMP + Decanoyl-ACP (n-C10:0ACP)  (cytosol)
   Genes: Soil810|Soil810.peg.2361

22. MNXR94955_c
   H+ + Malonyl-[acyl-carrier protein] + Decanoyl-ACP (n-C10:0ACP) -> CO2 + 3-Oxododecanoyl-[acyl-carrier protein] + Acyl carrier protein  (cytosol)
   Genes: Soil810|Soil810.peg.1671 or Soil810|Soil810.peg.1841

23. MNXR94942_c
   H+ + 3-Oxododecanoyl-[acyl-carrier protein] + NADPH <-> (R)-3-Hydroxydodecanoyl-[acyl-carrier protein] + NADP+  (cytosol)
   Genes: Soil810|Soil810.peg.2206 or Soil810|Soil810.peg.3574 or Soil810|Soil810.peg.3931 or Soil810|Soil810.peg.685

24. MNXR94877_c
   (R)-3-Hydroxydodecanoyl-[acyl-carrier protein] -> H2O + Trans-Dodec-2-enoyl-[acyl-carrier protein]  (cytosol)

25. MNXR97848_c
   H+ + Trans-Dodec-2-enoyl-[acyl-carrier protein] + NADPH -> NADP+ + Dodecanoyl-ACP (n-C12:0ACP)  (cytosol)

26. MNXR94957_c
   H+ + Malonyl-[acyl-carrier protein] + Dodecanoyl-ACP (n-C12:0ACP) -> CO2 + 3-Oxotetradecanoyl-[acyl-carrier protein] + Acyl carrier protein  (cytosol)
   Genes: Soil810|Soil810.peg.1671 or Soil810|Soil810.peg.1841

27. MNXR122926_c
   H+ + Malonyl-CoA + Dodecanoyl ACP <-> CoA + CO2 + 3-Oxotetradecanoyl-[acyl-carrier protein]  (cytosol)
   Genes: Soil810|Soil810.peg.1843 or Soil810|Soil810.peg.1841

28. MNXR95138_c
   Tetradecanoate (n-C14:0) + ATP + Acyl carrier protein -> Diphosphate + AMP + Myristoyl-ACP (n-C14:0ACP)  (cytosol)
   Genes: Soil810|Soil810.peg.2361

29. MNXR94959_c
   H+ + Malonyl-[acyl-carrier protein] + Myristoyl-ACP (n-C14:0ACP) -> CO2 + 3-Oxohexadecanoyl-[acyl-carrier protein] + Acyl carrier protein  (cytosol)
   Genes: Soil810|Soil810.peg.1671 or Soil810|Soil810.peg.1841

30. MNXR94946_c
   H+ + 3-Oxohexadecanoyl-[acyl-carrier protein] + NADPH <-> R-3-hydroxypalmitoyl-[acyl-carrier protein] + NADP+  (cytosol)
   Genes: Soil810|Soil810.peg.2206 or Soil810|Soil810.peg.3574 or Soil810|Soil810.peg.3931 or Soil810|Soil810.peg.685

31. MNXR94881_c
   R-3-hydroxypalmitoyl-[acyl-carrier protein] -> H2O + Trans-Hexadec-2-enoyl-[acyl-carrier protein]  (cytosol)

32. MNXR97855_c
   H+ + NADH + Trans-Hexadec-2-enoyl-[acyl-carrier protein] -> Palmitoyl-ACP (n-C16:0ACP) + NAD+  (cytosol)

33. MNXR94961_c
   H+ + Malonyl-[acyl-carrier protein] + Palmitoyl-ACP (n-C16:0ACP) -> CO2 + 3-Oxooctadecanoyl-[acyl-carrier protein] + Acyl carrier protein  (cytosol)
   Genes: Soil810|Soil810.peg.1671 or Soil810|Soil810.peg.1841

34. MNXR94948_c
   H+ + 3-Oxooctadecanoyl-[acyl-carrier protein] + NADPH <-> NADP+ + (R)-3-Hydroxyoctadecanoyl-[acyl-carrier protein]  (cytosol)
   Genes: Soil810|Soil810.peg.2206 or Soil810|Soil810.peg.3574 or Soil810|Soil810.peg.3931 or Soil810|Soil810.peg.685

35. MNXR94883_c
   (R)-3-Hydroxyoctadecanoyl-[acyl-carrier protein] -> H2O + Trans-octadec-2-enoyl-[acyl-carrier protein]  (cytosol)

36. MNXR97859_c
   H+ + NADH + Trans-octadec-2-enoyl-[acyl-carrier protein] -> Octadecanoyl-ACP (n-C18:0ACP) + NAD+  (cytosol)

37. MNXR95400_c
   H+ + Octadecanoyl-ACP (n-C18:0ACP) + Phosphate -> Octadecanoyl-phosphate (n-C18:0) + Acyl carrier protein  (cytosol)

38. MNXR95874_c
   Octadecanoyl-phosphate (n-C18:0) + Glycerol 3-phosphate -> H+ + 1-octadecanoyl-sn-glycerol 3-phosphate + Phosphate  (cytosol)
   Genes: Soil810|Soil810.peg.2879

39. MNXR95565_c
   Octadecanoyl-ACP (n-C18:0ACP) + 1-octadecanoyl-sn-glycerol 3-phosphate -> 1,2-dioctadecanoyl-sn-glycerol 3-phosphate + Acyl carrier protein  (cytosol)
   Genes: Soil810|Soil810.peg.2243 or Soil810|Soil810.peg.535

40. MNXR97160_c
   H+ + 1,2-dioctadecanoyl-sn-glycerol 3-phosphate + CTP -> Diphosphate + CDP-1,2-dioctadecanoylglycerol  (cytosol)

41. MNXR102595_c
   CDP-1,2-dioctadecanoylglycerol + Glycerol 3-phosphate -> H+ + CMP + Phosphatidylglycerophosphate (dioctadecanoyl, n-C18:0)  (cytosol)

42. MNXR119824_c
   1-octadecanoyl-sn-glycerol 3-phosphate + Stearoyl acyl carrier protein <-> 1,2-dioctadecanoyl-sn-glycerol 3-phosphate + Acyl carrier protein  (cytosol)
   Genes: Soil810|Soil810.peg.2243 or Soil810|Soil810.peg.2028 or Soil810|Soil810.peg.1563 or Soil810|Soil810.peg.2373

43. MNXR95141_c
   ATP + Tetradecenoate (n-C14:1) + Acyl carrier protein -> Diphosphate + AMP + Cis-tetradec-7-enoyl-[acyl-carrier protein] (n-C14:1)  (cytosol)
   Genes: Soil810|Soil810.peg.2361

44. MNXR94960_c
   H+ + Cis-tetradec-7-enoyl-[acyl-carrier protein] (n-C14:1) + Malonyl-[acyl-carrier protein] -> CO2 + 3-oxo-cis-palm-9-eoyl-[acyl-carrier protein] + Acyl carrier protein  (cytosol)
   Genes: Soil810|Soil810.peg.1671 or Soil810|Soil810.peg.1841

45. MNXR94947_c
   H+ + NADPH + 3-oxo-cis-palm-9-eoyl-[acyl-carrier protein] -> NADP+ + (R)-3-hydroxy-cis-palm-9-eoyl-[acyl-carrier protein]  (cytosol)
   Genes: Soil810|Soil810.peg.2206 or Soil810|Soil810.peg.3574 or Soil810|Soil810.peg.3931 or Soil810|Soil810.peg.685

46. MNXR94882_c
   (R)-3-hydroxy-cis-palm-9-eoyl-[acyl-carrier protein] -> H2O + Trans-3-cis-9-palmitoleoyl-[acyl-carrier protein]  (cytosol)

47. MNXR97857_c
   H+ + NADH + Trans-3-cis-9-palmitoleoyl-[acyl-carrier protein] -> NAD+ + Cis-hexadec-9-enoyl-[acyl-carrier protein] (n-C16:1)  (cytosol)

48. MNXR94962_c
   H+ + Malonyl-[acyl-carrier protein] + Cis-hexadec-9-enoyl-[acyl-carrier protein] (n-C16:1) -> CO2 + 3-oxo-cis-vacc-11-enoyl-[acyl-carrier protein] + Acyl carrier protein  (cytosol)
   Genes: Soil810|Soil810.peg.1671 or Soil810|Soil810.peg.1841

49. MNXR94949_c
   H+ + NADPH + 3-oxo-cis-vacc-11-enoyl-[acyl-carrier protein] -> NADP+ + (R)-3-hydroxy-cis-vacc-11-enoyl-[acyl-carrier protein]  (cytosol)
   Genes: Soil810|Soil810.peg.2206 or Soil810|Soil810.peg.3574 or Soil810|Soil810.peg.3931 or Soil810|Soil810.peg.685

50. MNXR94884_c
   (R)-3-hydroxy-cis-vacc-11-enoyl-[acyl-carrier protein] -> H2O + Trans-3-cis-11-vacceoyl-[acyl-carrier protein]  (cytosol)

51. MNXR97861_c
   H+ + NADH + Trans-3-cis-11-vacceoyl-[acyl-carrier protein] -> NAD+ + Cis-octadec-11-enoyl-[acyl-carrier protein] (n-C18:1)  (cytosol)

52. MNXR95401_c
   H+ + Cis-octadec-11-enoyl-[acyl-carrier protein] (n-C18:1) + Phosphate -> Octadecanoyl-phosphate (n-C18:1) + Acyl carrier protein  (cytosol)

53. MNXR95875_c
   Octadecanoyl-phosphate (n-C18:1) + Glycerol 3-phosphate -> H+ + Phosphate + 1-octadec-11-enoyl-sn-glycerol 3-phosphate  (cytosol)
   Genes: Soil810|Soil810.peg.2879

54. MNXR95567_c
   Cis-octadec-11-enoyl-[acyl-carrier protein] (n-C18:1) + 1-octadec-11-enoyl-sn-glycerol 3-phosphate -> 1,2-dioctadec-11-enoyl-sn-glycerol 3-phosphate + Acyl carrier protein  (cytosol)
   Genes: Soil810|Soil810.peg.2243 or Soil810|Soil810.peg.535

55. MNXR97161_c
   H+ + CTP + 1,2-dioctadec-11-enoyl-sn-glycerol 3-phosphate -> Diphosphate + CDP-1,2-dioctadec-11-enoylglycerol  (cytosol)

56. MNXR102596_c
   CDP-1,2-dioctadec-11-enoylglycerol + Glycerol 3-phosphate -> H+ + CMP + Phosphatidylglycerophosphate (dioctadec-11-enoyl, n-C18:1)  (cytosol)

57. MNXR95142_c
   Hexadecanoate (n-C16:0) + ATP + Acyl carrier protein -> Diphosphate + AMP + Palmitoyl-ACP (n-C16:0ACP)  (cytosol)
   Genes: Soil810|Soil810.peg.2361

58. MNXR95398_c
   H+ + Palmitoyl-ACP (n-C16:0ACP) + Phosphate -> Hexadecanoyl-phosphate (n-C16:0) + Acyl carrier protein  (cytosol)

59. MNXR95872_c
   Hexadecanoyl-phosphate (n-C16:0) + Glycerol 3-phosphate -> H+ + Phosphate + 1-hexadecanoyl-sn-glycerol 3-phosphate  (cytosol)
   Genes: Soil810|Soil810.peg.2879

60. MNXR101144_c
   H2O + 1-hexadecanoyl-sn-glycerol 3-phosphate <-> 2 H+ + Hexadecanoate (n-C16:0) + Glycerol 3-phosphate  (cytosol)
   Genes: Soil810|Soil810.peg.3275

61. MNXR94760_c
   Hexadecanoate (n-C16:0) + ATP + 2-Acyl-sn-glycero-3-phosphoethanolamine (n-C16:0) -> Diphosphate + AMP + Phosphatidylethanolamine (dihexadecanoyl, n-C16:0)  (cytosol)
   Genes: Soil810|Soil810.peg.2361

62. MNXR102977_c
   H2O + Phosphatidylethanolamine (dihexadecanoyl, n-C16:0) -> H+ + Hexadecanoate (n-C16:0) + 2-Acyl-sn-glycero-3-phosphoethanolamine (n-C16:0)  (cytosol)

63. MNXR94774_c
   Hexadecanoate (n-C16:0) + ATP + 2-Acyl-sn-glycero-3-phosphoglycerol (n-C16:0) -> Diphosphate + AMP + Phosphatidylglycerol (dihexadecanoyl, n-C16:0)  (cytosol)
   Genes: Soil810|Soil810.peg.2361

64. MNXR99153_c
   Hexadecanoate (n-C16:0) + CoA + ATP -> Diphosphate + AMP + Palmitoyl-CoA (n-C16:0CoA)  (cytosol)
   Genes: Soil810|Soil810.peg.1487 or Soil810|Soil810.peg.1693 or Soil810|Soil810.peg.2022 or Soil810|Soil810.peg.214 or Soil810|Soil810.peg.4312

65. MNXR95301_c
   FAD + Palmitoyl-CoA (n-C16:0CoA) <-> FADH2 + Trans-Hexadec-2-enoyl-CoA  (cytosol)
   Genes: Soil810|Soil810.peg.1270 or Soil810|Soil810.peg.130 or Soil810|Soil810.peg.131 or Soil810|Soil810.peg.149 or Soil810|Soil810.peg.2119 or Soil810|Soil810.peg.3928

66. MNXR96941_c
   Hexadecenoyl-CoA (n-C16:1CoA) <-> Trans-Hexadec-2-enoyl-CoA  (cytosol)
   Genes: Soil810|Soil810.peg.1246 or Soil810|Soil810.peg.1474 or Soil810|Soil810.peg.2104 or Soil810|Soil810.peg.2398

67. MNXR95316_c
   H+ + NADH + Trans-Hexadec-2-enoyl-CoA -> NAD+ + Palmitoyl-CoA (n-C16:0CoA)  (cytosol)
   Genes: Soil810|Soil810.peg.131

68. MNXR97238_c
   H+ + O2 + NADPH + Palmitoyl-CoA (n-C16:0CoA) -> 2 H2O + NADP+ + Hexadecenoyl-CoA (n-C16:1CoA)  (cytosol)
   Genes: Soil810|Soil810.peg.807

69. MNXR99132_c
   H2O + Hexadecenoyl-CoA (n-C16:1CoA) -> H+ + CoA + Hexadecenoate (n-C16:1)  (cytosol)
   Genes: Soil810|Soil810.peg.2704 or Soil810|Soil810.peg.2804

70. MNXR94761_c
   ATP + 2-Acyl-sn-glycero-3-phosphoethanolamine (n-C16:1) + Hexadecenoate (n-C16:1) -> Diphosphate + AMP + Phosphatidylethanolamine (dihexadec-9enoyl, n-C16:1)  (cytosol)
   Genes: Soil810|Soil810.peg.2361

71. MNXR94775_c
   ATP + 2-Acyl-sn-glycero-3-phosphoglycerol (n-C16:1) + Hexadecenoate (n-C16:1) -> Diphosphate + AMP + Phosphatidylglycerol (dihexadec-9-enoyl, n-C16:1)  (cytosol)
   Genes: Soil810|Soil810.peg.2361

72. MNXR95143_c
   ATP + Acyl carrier protein + Hexadecenoate (n-C16:1) -> Diphosphate + AMP + Cis-hexadec-9-enoyl-[acyl-carrier protein] (n-C16:1)  (cytosol)
   Genes: Soil810|Soil810.peg.2361

73. MNXR95399_c
   H+ + Cis-hexadec-9-enoyl-[acyl-carrier protein] (n-C16:1) + Phosphate -> Hexadecanoyl-phosphate (n-C16:1) + Acyl carrier protein  (cytosol)

74. MNXR95873_c
   Hexadecanoyl-phosphate (n-C16:1) + Glycerol 3-phosphate -> H+ + Phosphate + 1-hexadec-9-enoyl-sn-glycerol 3-phosphate  (cytosol)
   Genes: Soil810|Soil810.peg.2879

75. MNXR95564_c
   Cis-hexadec-9-enoyl-[acyl-carrier protein] (n-C16:1) + 1-hexadec-9-enoyl-sn-glycerol 3-phosphate -> 1,2-dihexadec-9-enoyl-sn-glycerol 3-phosphate + Acyl carrier protein  (cytosol)
   Genes: Soil810|Soil810.peg.2243 or Soil810|Soil810.peg.535

76. MNXR97159_c
   H+ + CTP + 1,2-dihexadec-9-enoyl-sn-glycerol 3-phosphate -> Diphosphate + CDP-1,2-dihexadec-9-enoylglycerol  (cytosol)

77. MNXR102594_c
   CDP-1,2-dihexadec-9-enoylglycerol + Glycerol 3-phosphate -> H+ + CMP + Phosphatidylglycerophosphate (dihexadec-9-enoyl, n-C16:1)  (cytosol)

78. MNXR95144_c
   ATP + Octadecenoate (n-C18:1) + Acyl carrier protein -> Diphosphate + AMP + Cis-octadec-11-enoyl-[acyl-carrier protein] (n-C18:1)  (cytosol)
   Genes: Soil810|Soil810.peg.2361

79. MNXR95145_c
   Octadecanoate (n-C18:0) + ATP + Acyl carrier protein -> Diphosphate + AMP + Octadecanoyl-ACP (n-C18:0ACP)  (cytosol)
   Genes: Soil810|Soil810.peg.2361

80. MNXR95146_c
   Dodecanoate (n-C12:0) + ATP + Acyl carrier protein -> Diphosphate + AMP + Dodecanoyl-ACP (n-C12:0ACP)  (cytosol)
   Genes: Soil810|Soil810.peg.2361

81. MNXR95395_c
   H+ + Dodecanoyl-ACP (n-C12:0ACP) + Phosphate -> Dodecanoly-phosphate (n-C12:0) + Acyl carrier protein  (cytosol)

82. MNXR95869_c
   Dodecanoly-phosphate (n-C12:0) + Glycerol 3-phosphate -> H+ + 1-dodecanoyl-sn-glycerol 3-phosphate + Phosphate  (cytosol)
   Genes: Soil810|Soil810.peg.2879

83. MNXR95558_c
   1-dodecanoyl-sn-glycerol 3-phosphate + Dodecanoyl-ACP (n-C12:0ACP) -> 1,2-didodecanoyl-sn-glycerol 3-phosphate + Acyl carrier protein  (cytosol)
   Genes: Soil810|Soil810.peg.535

84. MNXR97154_c
   H+ + CTP + 1,2-didodecanoyl-sn-glycerol 3-phosphate -> Diphosphate + CDP-1,2-didodecanoylglycerol  (cytosol)

85. MNXR102589_c
   CDP-1,2-didodecanoylglycerol + Glycerol 3-phosphate -> H+ + CMP + Phosphatidylglycerophosphate (didodecanoyl, n-C12:0)  (cytosol)

86. MNXR95148_c
   ATP + Octanoate (n-C8:0) + Acyl carrier protein -> Diphosphate + AMP + Octanoyl-ACP (n-C8:0ACP)  (cytosol)
   Genes: Soil810|Soil810.peg.2361

87. MNXR94954_c
   H+ + Malonyl-[acyl-carrier protein] + Octanoyl-ACP (n-C8:0ACP) -> CO2 + 3-Oxodecanoyl-[acyl-carrier protein] + Acyl carrier protein  (cytosol)
   Genes: Soil810|Soil810.peg.1671 or Soil810|Soil810.peg.1841

88. MNXR94941_c
   H+ + 3-Oxodecanoyl-[acyl-carrier protein] + NADPH -> NADP+ + (R)-3-Hydroxydecanoyl-[acyl-carrier protein]  (cytosol)
   Genes: Soil810|Soil810.peg.2206 or Soil810|Soil810.peg.2383 or Soil810|Soil810.peg.1532

89. MNXR94876_c
   (R)-3-Hydroxydecanoyl-[acyl-carrier protein] -> H2O + Trans-Dec-2-enoyl-[acyl-carrier protein]  (cytosol)

90. MNXR104659_c
   Trans-Dec-2-enoyl-[acyl-carrier protein] <-> Cis-dec-3-enoyl-[acyl-carrier protein] (n-C10:1)  (cytosol)

91. MNXR94956_c
   H+ + Malonyl-[acyl-carrier protein] + Cis-dec-3-enoyl-[acyl-carrier protein] (n-C10:1) -> CO2 + 3-oxo-cis-dodec-5-enoyl-[acyl-carrier protein] + Acyl carrier protein  (cytosol)
   Genes: Soil810|Soil810.peg.1671 or Soil810|Soil810.peg.1841

92. MNXR94943_c
   H+ + NADPH + 3-oxo-cis-dodec-5-enoyl-[acyl-carrier protein] -> NADP+ + (R)-3-hydroxy-cis-dodec-5-enoyl-[acyl-carrier protein]  (cytosol)
   Genes: Soil810|Soil810.peg.2206 or Soil810|Soil810.peg.3574 or Soil810|Soil810.peg.3931 or Soil810|Soil810.peg.685

93. MNXR94878_c
   (R)-3-hydroxy-cis-dodec-5-enoyl-[acyl-carrier protein] -> H2O + Trans-3-cis-5-dodecenoyl-[acyl-carrier protein]  (cytosol)

94. MNXR97849_c
   H+ + NADH + Trans-3-cis-5-dodecenoyl-[acyl-carrier protein] -> Cis-dodec-5-enoyl-[acyl-carrier protein] (n-C12:1) + NAD+  (cytosol)

95. MNXR94958_c
   H+ + Cis-dodec-5-enoyl-[acyl-carrier protein] (n-C12:1) + Malonyl-[acyl-carrier protein] -> CO2 + 3-oxo-cis-myristol-7-eoyl-[acyl-carrier protein] + Acyl carrier protein  (cytosol)
   Genes: Soil810|Soil810.peg.1671 or Soil810|Soil810.peg.1841

96. MNXR94945_c
   H+ + NADPH + 3-oxo-cis-myristol-7-eoyl-[acyl-carrier protein] -> NADP+ + (R)-3-hydroxy-cis-myristol-7-eoyl-[acyl-carrier protein]  (cytosol)
   Genes: Soil810|Soil810.peg.2206 or Soil810|Soil810.peg.3574 or Soil810|Soil810.peg.3931 or Soil810|Soil810.peg.685

97. MNXR94880_c
   (R)-3-hydroxy-cis-myristol-7-eoyl-[acyl-carrier protein] -> H2O + Trans-3-cis-7-myristoleoyl-[acyl-carrier protein]  (cytosol)

98. MNXR97853_c
   H+ + NADH + Trans-3-cis-7-myristoleoyl-[acyl-carrier protein] -> Cis-tetradec-7-enoyl-[acyl-carrier protein] (n-C14:1) + NAD+  (cytosol)

99. MNXR95397_c
   H+ + Cis-tetradec-7-enoyl-[acyl-carrier protein] (n-C14:1) + Phosphate -> Tetradecanoyl-phosphate (n-C14:1) + Acyl carrier protein  (cytosol)

100. MNXR95878_c
   Tetradecanoyl-phosphate (n-C14:1) + H2O -> 2 H+ + Tetradecenoate (n-C14:1) + Phosphate  (cytosol)
   Genes: Soil810|Soil810.peg.1588

101. MNXR94759_c
   ATP + 2-Acyl-sn-glycero-3-phosphoethanolamine (n-C14:1) + Tetradecenoate (n-C14:1) -> Diphosphate + AMP + Phosphatidylethanolamine (ditetradec-7-enoyl, n-C14:1)  (cytosol)
   Genes: Soil810|Soil810.peg.2361

102. MNXR94773_c
   ATP + 2-Acyl-sn-glycero-3-phosphoglycerol (n-C14:1) + Tetradecenoate (n-C14:1) -> Diphosphate + AMP + Phosphatidylglycerol (ditetradec-7-enoyl, n-C14:1)  (cytosol)
   Genes: Soil810|Soil810.peg.2361

103. MNXR95376_c
   Acetyl-CoA + Acyl carrier protein <-> CoA + Acetyl-ACP  (cytosol)
   Genes: Soil810|Soil810.peg.1077 or Soil810|Soil810.peg.1671 or Soil810|Soil810.peg.1841 or Soil810|Soil810.peg.1842 or Soil810|Soil810.peg.3263

104. MNXR100912_c
   H+ + Acetyl-ACP + Malonyl-[acyl-carrier protein] -> Acetoacetyl-ACP + CO2 + Acyl carrier protein  (cytosol)
   Genes: Soil810|Soil810.peg.1671 or Soil810|Soil810.peg.1841

105. MNXR94950_c
   H+ + Acetoacetyl-ACP + NADPH <-> NADP+ + (3R)-3-Hydroxyacyl-[acyl-carrier protein]  (cytosol)
   Genes: Soil810|Soil810.peg.2206 or Soil810|Soil810.peg.3574 or Soil810|Soil810.peg.3931 or Soil810|Soil810.peg.685

106. MNXR94885_c
   (3R)-3-Hydroxyacyl-[acyl-carrier protein] -> H2O + But-2-enoyl-[acyl-carrier protein]  (cytosol)

107. MNXR97863_c
   H+ + NADH + But-2-enoyl-[acyl-carrier protein] -> NAD+ + Butyryl-ACP (n-C4:0ACP)  (cytosol)

108. MNXR94963_c
   H+ + Malonyl-[acyl-carrier protein] + Butyryl-ACP (n-C4:0ACP) -> CO2 + 3-Oxohexanoyl-[acyl-carrier protein] + Acyl carrier protein  (cytosol)
   Genes: Soil810|Soil810.peg.1671 or Soil810|Soil810.peg.1841

109. MNXR94952_c
   H+ + 3-Oxohexanoyl-[acyl-carrier protein] + NADPH <-> (R)-3-Hydroxyhexanoyl-[acyl-carrier protein] + NADP+  (cytosol)
   Genes: Soil810|Soil810.peg.2206 or Soil810|Soil810.peg.3574 or Soil810|Soil810.peg.3931 or Soil810|Soil810.peg.685

110. MNXR94887_c
   (R)-3-Hydroxyhexanoyl-[acyl-carrier protein] -> H2O + Trans-Hex-2-enoyl-[acyl-carrier protein]  (cytosol)

111. MNXR97865_c
   H+ + NADH + Trans-Hex-2-enoyl-[acyl-carrier protein] -> NAD+ + Hexanoyl-ACP (n-C6:0ACP)  (cytosol)

112. MNXR94964_c
   H+ + Malonyl-[acyl-carrier protein] + Hexanoyl-ACP (n-C6:0ACP) -> CO2 + 3-Oxooctanoyl-[acyl-carrier protein] + Acyl carrier protein  (cytosol)
   Genes: Soil810|Soil810.peg.1671 or Soil810|Soil810.peg.1841

113. MNXR94953_c
   H+ + 3-Oxooctanoyl-[acyl-carrier protein] + NADPH -> (R)-3-Hydroxyoctanoyl-[acyl-carrier protein] + NADP+  (cytosol)
   Genes: Soil810|Soil810.peg.2206 or Soil810|Soil810.peg.2383 or Soil810|Soil810.peg.1532

114. MNXR94888_c
   (R)-3-Hydroxyoctanoyl-[acyl-carrier protein] -> H2O + Trans-Oct-2-enoyl-[acyl-carrier protein]  (cytosol)

115. MNXR97867_c
   H+ + NADH + Trans-Oct-2-enoyl-[acyl-carrier protein] -> NAD+ + Octanoyl-ACP (n-C8:0ACP)  (cytosol)

116. MNXR109249_c
   H+ + NADH + Trans-Oct-2-enoyl-[acyl-carrier protein] -> NAD+ + Octanoyl ACP  (cytosol)
   Genes: Soil810|Soil810.peg.2382

117. MNXR109251_c
   H+ + Malonyl-[acyl-carrier protein] + Octanoyl ACP -> CO2 + 3-Oxodecanoyl-[acyl-carrier protein] + Acyl carrier protein  (cytosol)
   Genes: Soil810|Soil810.peg.1843 or Soil810|Soil810.peg.1841

118. MNXR122924_c
   H+ + Malonyl-CoA + Octanoyl ACP <-> CoA + CO2 + 3-Oxodecanoyl-[acyl-carrier protein]  (cytosol)
   Genes: Soil810|Soil810.peg.1843 or Soil810|Soil810.peg.1841

119. MNXR123649_c
   CoA + Myristoyl ACP <-> Tetradecanoyl-CoA (n-C14:0CoA) + Acyl carrier protein  (cytosol)
   Genes: Soil810|Soil810.peg.1844

120. MNXR95300_c
   Tetradecanoyl-CoA (n-C14:0CoA) + FAD <-> FADH2 + Trans-Tetradec-2-enoyl-CoA  (cytosol)
   Genes: Soil810|Soil810.peg.1270 or Soil810|Soil810.peg.130 or Soil810|Soil810.peg.131 or Soil810|Soil810.peg.149 or Soil810|Soil810.peg.2119 or Soil810|Soil810.peg.3928

121. MNXR96940_c
   Tetradecenoyl-CoA (n-C14:1CoA) <-> Trans-Tetradec-2-enoyl-CoA  (cytosol)
   Genes: Soil810|Soil810.peg.1246 or Soil810|Soil810.peg.1474 or Soil810|Soil810.peg.2104 or Soil810|Soil810.peg.2398

122. MNXR95315_c
   H+ + NADH + Trans-Tetradec-2-enoyl-CoA -> Tetradecanoyl-CoA (n-C14:0CoA) + NAD+  (cytosol)
   Genes: Soil810|Soil810.peg.131

123. MNXR99129_c
   H2O + Tetradecanoyl-CoA (n-C14:0CoA) -> H+ + CoA + Tetradecanoate (n-C14:0)  (cytosol)
   Genes: Soil810|Soil810.peg.2704 or Soil810|Soil810.peg.2804

124. MNXR94758_c
   Tetradecanoate (n-C14:0) + ATP + 2-Acyl-sn-glycero-3-phosphoethanolamine (n-C14:0) -> Diphosphate + AMP + Phosphatidylethanolamine (ditetradecanoyl, n-C14:0)  (cytosol)
   Genes: Soil810|Soil810.peg.2361

125. MNXR94772_c
   Tetradecanoate (n-C14:0) + ATP + 2-Acyl-sn-glycero-3-phosphoglycerol (n-C14:0) -> Diphosphate + AMP + Phosphatidylglycerol (ditetradecanoyl, n-C14:0)  (cytosol)
   Genes: Soil810|Soil810.peg.2361

126. MNXR99145_c
   CoA + Tetradecanoate (n-C14:0) + ATP -> Diphosphate + AMP + Tetradecanoyl-CoA (n-C14:0CoA)  (cytosol)
   Genes: Soil810|Soil810.peg.1487 or Soil810|Soil810.peg.214 or Soil810|Soil810.peg.4312

127. MNXR126823_c
   Tetradecanoyl-CoA (n-C14:0CoA) + Glycerol 3-phosphate -> CoA + 1-tetradecanoyl-sn-glycerol 3-phosphate  (cytosol)
   Genes: Soil810|Soil810.peg.2879

128. MNXR95559_c
   1-tetradecanoyl-sn-glycerol 3-phosphate + Myristoyl-ACP (n-C14:0ACP) -> 1,2-ditetradecanoyl-sn-glycerol 3-phosphate + Acyl carrier protein  (cytosol)
   Genes: Soil810|Soil810.peg.535

129. MNXR97155_c
   H+ + 1,2-ditetradecanoyl-sn-glycerol 3-phosphate + CTP -> Diphosphate + CDP-1,2-ditetradecanoylglycerol  (cytosol)

130. MNXR102590_c
   CDP-1,2-ditetradecanoylglycerol + Glycerol 3-phosphate -> H+ + CMP + Phosphatidylglycerophosphate (ditetradecanoyl, n-C14:0)  (cytosol)

131. MNXR114020_c
   H+ + CoA + hexadecanoyl acp <-> Palmitoyl-CoA (n-C16:0CoA) + Acyl carrier protein  (cytosol)
   Genes: Soil810|Soil810.peg.1844

132. MNXR99131_c
   H2O + Palmitoyl-CoA (n-C16:0CoA) -> H+ + Hexadecanoate (n-C16:0) + CoA  (cytosol)
   Genes: Soil810|Soil810.peg.2704 or Soil810|Soil810.peg.2804

133. MNXR99257_c
   Hexadecanoate (n-C16:0) + 8 CoA + 7 H2O + ATP + 7 FAD + 7 NAD+ -> 7 H+ + 7 NADH + Diphosphate + AMP + 8 Acetyl-CoA + 7 FADH2  (cytosol)
   Genes: (Soil810|Soil810.peg.1279 and Soil810|Soil810.peg.1448 and Soil810|Soil810.peg.1457) or (Soil810|Soil810.peg.2104 and Soil810|Soil810.peg.2105 and Soil810|Soil810.peg.4312)

134. MNXR95259_c
   Acetyl-CoA + L-Glutamate -> H+ + CoA + N-Acetyl-L-glutamate  (cytosol)
   Genes: Soil810|Soil810.peg.3019 or Soil810|Soil810.peg.514

135. MNXR95256_c
   ATP + N-Acetyl-L-glutamate -> N-Acetyl-L-glutamyl 5-phosphate + ADP  (cytosol)
   Genes: Soil810|Soil810.peg.3020

136. MNXR95530_c
   H+ + N-Acetyl-L-glutamyl 5-phosphate + NADPH -> N-Acetyl-L-glutamate 5-semialdehyde + NADP+ + Phosphate  (cytosol)
   Genes: Soil810|Soil810.peg.3018

137. MNXR95388_c
   2-Oxoglutarate + N2-Acetyl-L-ornithine <-> N-Acetyl-L-glutamate 5-semialdehyde + L-Glutamate  (cytosol)
   Genes: Soil810|Soil810.peg.3021

138. MNXR101860_c
   N-Acetyl-L-glutamate 5-semialdehyde + H2O -> L-Glutamate 5-semialdehyde + Acetate  (cytosol)
   Genes: Soil810|Soil810.peg.2356

139. MNXR99897_c
   L-Glutamate 5-semialdehyde -> H+ + 1-Pyrroline-5-carboxylate + H2O  (cytosol)
   Genes: none (spontaneous)

140. MNXR102301_c
   1-Pyrroline-5-carboxylate + 2 H2O + NAD+ -> H+ + NADH + L-Glutamate  (cytosol)
   Genes: Soil810|Soil810.peg.1387 or Soil810|Soil810.peg.4205

141. MNXR95698_c
   2-Oxoglutarate + L-Alanine <-> Pyruvate + L-Glutamate  (cytosol)
   Genes: Soil810|Soil810.peg.2790 or Soil810|Soil810.peg.3160 or Soil810|Soil810.peg.4055

142. MNXR95260_c
   H+ + 2-Oxobutanoate + Pyruvate -> (S)-2-Aceto-2-hydroxybutanoate + CO2  (cytosol)

143. MNXR100902_c
   H+ + (S)-2-Aceto-2-hydroxybutanoate + NADPH -> (R)-2,3-Dihydroxy-3-methylpentanoate + NADP+  (cytosol)
   Genes: Soil810|Soil810.peg.1519

144. MNXR97359_c
   (R)-2,3-Dihydroxy-3-methylpentanoate -> H2O + (S)-3-Methyl-2-oxopentanoate  (cytosol)
   Genes: Soil810|Soil810.peg.1228 or Soil810|Soil810.peg.4203 or Soil810|Soil810.peg.682

145. MNXR102174_c
   CoA + (S)-3-Methyl-2-oxopentanoate + NAD+ -> NADH + CO2 + 2-Methylbutanoyl-CoA  (cytosol)
   Genes: Soil810|Soil810.peg.118 or Soil810|Soil810.peg.1975 or Soil810|Soil810.peg.2102

146. MNXR95309_c
   O2 + 2 2-Methylbutanoyl-CoA -> 2 H2O + 2 Trans-2-Methylbut-2-enoyl-CoA  (cytosol)
   Genes: Soil810|Soil810.peg.2645

147. MNXR97894_c
   H2O + Trans-2-Methylbut-2-enoyl-CoA <-> (S)-3-Hydroxy-2-methylbutyryl-CoA  (cytosol)
   Genes: Soil810|Soil810.peg.2655

148. MNXR100550_c
   (S)-3-Hydroxy-2-methylbutyryl-CoA + NAD+ <-> H+ + NADH + 2-Methyl-3-acetoacetyl-CoA  (cytosol)

149. MNXR95195_c
   CoA + 2-Methyl-3-acetoacetyl-CoA -> Acetyl-CoA + Propanoyl-CoA  (cytosol)
   Genes: Soil810|Soil810.peg.4406

150. MNXR138054_c
   H2O + Acetyl-CoA + 2,3,4,5-Tetrahydrodipicolinate -> CoA + N Acetyl L 2 amino 6 oxopimelate C9H11NO6  (cytosol)

151. MNXR95903_c
   N Acetyl L 2 amino 6 oxopimelate C9H11NO6 + L-Glutamate -> N6 Acetyl LL 2 6 diaminopimelate C9H15N2O5 + 2-Oxoglutarate  (cytosol)
   Genes: Soil810|Soil810.peg.2334

152. MNXR95477_c
   N6 Acetyl LL 2 6 diaminopimelate C9H15N2O5 + H2O <-> Acetate + LL-2,6-Diaminoheptanedioate  (cytosol)
   Genes: Soil810|Soil810.peg.4190

153. MNXR95269_c
   Acetate + ATP <-> Acetyl phosphate + ADP  (cytosol)
   Genes: Soil810|Soil810.peg.733

154. MNXR95427_c
   H2O + Acetyl phosphate -> H+ + Acetate + Phosphate  (cytosol)
   Genes: Soil810|Soil810.peg.1588

155. MNXR95413_c
   CoA + Acetate + ATP -> Diphosphate + AMP + Acetyl-CoA  (cytosol)
   Genes: Soil810|Soil810.peg.373

156. MNXR96920_c
   H2O + Acetyl-CoA + Oxaloacetate -> H+ + CoA + Citrate  (cytosol)
   Genes: Soil810|Soil810.peg.1237 or Soil810|Soil810.peg.3991 or Soil810|Soil810.peg.3992 or Soil810|Soil810.peg.636

157. MNXR95384_c
   Citrate <-> Isocitrate  (cytosol)
   Genes: Soil810|Soil810.peg.2082

158. MNXR100782_c
   NAD+ + Isocitrate <-> NADH + CO2 + 2-Oxoglutarate  (cytosol)
   Genes: Soil810|Soil810.peg.314

159. MNXR95186_c
   4-Aminobutanoate + 2-Oxoglutarate -> Succinic semialdehyde + L-Glutamate  (cytosol)
   Genes: Soil810|Soil810.peg.2332 or Soil810|Soil810.peg.951

160. MNXR104370_c
   Succinic semialdehyde + Isochorismate -> Pyruvate + 2-Succinyl-6-hydroxy-2,4-cyclohexadiene-1-carboxylate  (cytosol)
   Genes: Soil810|Soil810.peg.566

161. MNXR104613_c
   2-Succinyl-6-hydroxy-2,4-cyclohexadiene-1-carboxylate -> O-Succinylbenzoate + H2O  (cytosol)
   Genes: Soil810|Soil810.peg.2148 or Soil810|Soil810.peg.564

162. MNXR104612_c
   CoA + O-Succinylbenzoate + ATP -> Diphosphate + O-Succinylbenzoyl-CoA + AMP  (cytosol)
   Genes: Soil810|Soil810.peg.558

163. MNXR100668_c
   NAD+ + (Hydroxymethylphenyl)succinyl-CoA <-> H+ + NADH + O-Succinylbenzoyl-CoA  (cytosol)
   Genes: Soil810|Soil810.peg.3931

164. MNXR102012_c
   O-Succinylbenzoyl-CoA -> CoA + 1,4-Dihydroxy-2-naphthoate  (cytosol)
   Genes: Soil810|Soil810.peg.561

165. MNXR97406_c
   1,4-Dihydroxy-2-naphthoate + All-trans-Octaprenyl diphosphate -> H+ + Diphosphate + CO2 + 2-Demethylmenaquinone 8  (cytosol)
   Genes: Soil810|Soil810.peg.556

166. MNXR95822_c
   H+ + S-Adenosyl-L-methionine + 2-Demethylmenaquinone 8 -> S-Adenosyl-L-homocysteine + Menaquinol 8  (cytosol)
   Genes: Soil810|Soil810.peg.568

167. MNXR95625_c
   S-Adenosyl-L-homocysteine + H2O -> Adenine + S-Ribosyl-L-homocysteine  (cytosol)

168. MNXR95443_c
   H+ + Adenine + H2O -> Ammonium + Hypoxanthine  (cytosol)
   Genes: Soil810|Soil810.peg.3780

169. MNXR100747_c
   H2O + Hypoxanthine + NAD+ -> H+ + NADH + Xanthine  (cytosol)
   Genes: Soil810|Soil810.peg.3560 or Soil810|Soil810.peg.3742 or (Soil810|Soil810.peg.3913 and Soil810|Soil810.peg.3914)

170. MNXR105225_c
   Xanthine + H2O + NAD+ -> H+ + NADH + Urate  (cytosol)
   Genes: Soil810|Soil810.peg.1676 or Soil810|Soil810.peg.3560 or Soil810|Soil810.peg.3742 or (Soil810|Soil810.peg.3913 and Soil810|Soil810.peg.3914)

171. MNXR105159_c
   2 H2O + O2 + Urate -> CO2 + Hydrogen peroxide + Allantoin  (cytosol)
   Genes: Soil810|Soil810.peg.2815

172. MNXR95769_c
   H2O + Allantoin -> H+ + Allantoate  (cytosol)

173. MNXR95768_c
   2 H+ + 2 H2O + Allantoate -> CO2 + 2 Ammonium + (-)-Ureidoglycolate  (cytosol)
   Genes: Soil810|Soil810.peg.4071

174. MNXR105091_c
   2 H+ + H2O + (-)-Ureidoglycolate -> CO2 + 2 Ammonium + Glyoxylate  (cytosol)
   Genes: Soil810|Soil810.peg.1092

175. MNXR100303_c
   H+ + 2 Glyoxylate -> CO2 + 2-Hydroxy-3-oxopropanoate  (cytosol)

176. MNXR100692_c
   Hydroxypyruvate <-> 2-Hydroxy-3-oxopropanoate  (cytosol)
   Genes: Soil810|Soil810.peg.23

177. MNXR141901_c
   NAD+ + Glycerate <-> H+ + NADH + 2-Hydroxy-3-oxopropanoate  (cytosol)
   Genes: Soil810|Soil810.peg.1451

178. MNXR141902_c
   NADP+ + Glycerate <-> H+ + 2-Hydroxy-3-oxopropanoate + NADPH  (cytosol)
   Genes: Soil810|Soil810.peg.1451

179. MNXR100682_c
   (R)-Glycerate + NAD+ <-> H+ + NADH + 2-Hydroxy-3-oxopropanoate  (cytosol)
   Genes: Soil810|Soil810.peg.1451

180. MNXR124078_c
   H+ + 2-Hydroxy-3-oxopropanoate + NAD(P)H -> (R)-Glycerate + NAD(P)+  (cytosol)
   Genes: Soil810|Soil810.peg.1451

181. MNXR119811_c
   (R)-2,3-Dihydroxy-3-methylbutanoate + NAD(P)+ <-> H+ + (S)-2-Acetolactate + NAD(P)H  (cytosol)
   Genes: Soil810|Soil810.peg.1519

182. MNXR97523_c_2
   H+ + (S)-2-Acetolactate + NADPH -> (R)-2,3-Dihydroxy-3-methylbutanoate + NADP+  (cytosol)
   Genes: Soil810|Soil810.peg.1519

183. MNXR97358_c
   (R)-2,3-Dihydroxy-3-methylbutanoate -> H2O + 3-Methyl-2-oxobutanoate  (cytosol)
   Genes: Soil810|Soil810.peg.1228 or Soil810|Soil810.peg.1511 or Soil810|Soil810.peg.4203 or Soil810|Soil810.peg.682

184. MNXR100879_c
   H2O + Acetyl-CoA + 3-Methyl-2-oxobutanoate -> H+ + CoA + 3-Carboxy-3-hydroxy-4-methylpentanoate  (cytosol)
   Genes: Soil810|Soil810.peg.1534 or Soil810|Soil810.peg.1804

185. MNXR100826_c
   2-Isopropylmaleate + H2O <-> 3-Carboxy-3-hydroxy-4-methylpentanoate  (cytosol)
   Genes: Soil810|Soil810.peg.1560 and Soil810|Soil810.peg.1561

186. MNXR113536_c
   3-Carboxy-3-hydroxy-4-methylpentanoate -> 3-Carboxy-2-hydroxy-4-methylpentanoate  (cytosol)
   Genes: Soil810|Soil810.peg.1560 or Soil810|Soil810.peg.1561

187. MNXR100878_c
   NAD+ + 3-Carboxy-2-hydroxy-4-methylpentanoate -> H+ + NADH + 3-Carboxy-4-methyl-2-oxopentanoate  (cytosol)
   Genes: Soil810|Soil810.peg.1523 or Soil810|Soil810.peg.314

188. MNXR102180_c
   H+ + 3-Carboxy-4-methyl-2-oxopentanoate -> CO2 + 4-Methyl-2-oxopentanoate  (cytosol)
   Genes: Soil810|Soil810.peg.314 (can also be spontaneous)

189. MNXR102172_c
   CoA + 4-Methyl-2-oxopentanoate + NAD+ -> NADH + CO2 + Isovaleryl-CoA  (cytosol)
   Genes: Soil810|Soil810.peg.118 or Soil810|Soil810.peg.1975 or Soil810|Soil810.peg.2102

190. MNXR105214_c
   CoA + Ferredoxin (oxidized form 4:2) + 4-Methyl-2-oxopentanoate <-> H+ + CO2 + Ferredoxin (reduced form 4:2) + Isovaleryl-CoA  (cytosol)

191. MNXR95012_c
   6 H+ + Ferredoxin (reduced form 4:2) + 4 hydroxybenoyl CoA C28H36N7O18P3S -> Ferredoxin (oxidized form 4:2) + H2O + Benzoyl-CoA  (cytosol)
   Genes: Soil810|Soil810.peg.3753

192. MNXR100760_c
   Ferredoxin (oxidized form 4:2) + 2 H2 + NADP+ <-> 3 H+ + Ferredoxin (reduced form 4:2) + NADPH  (cytosol)

193. MNXR99484_c
   H+ + CO2 + Ferredoxin (reduced form 4:2) -> Ferredoxin (oxidized form 4:2) + Formate  (cytosol)
   Genes: Soil810|Soil810.peg.1891

194. MNXR138532_c
   CoA + Ferredoxin (oxidized form 4:2) + Phenylpyruvate <-> H+ + CO2 + Ferredoxin (reduced form 4:2) + Phenylacetyl-CoA  (cytosol)

195. MNXR100858_c
   CoA + Ferredoxin (oxidized form 4:2) + Indolepyruvate C11H8NO3 <-> H+ + CO2 + Ferredoxin (reduced form 4:2) + S-2-(indol-3-yl)acetyl-CoA  (cytosol)

196. MNXR101449_c
   H+ + 2-C-methyl-D-erythritol 2,4-cyclodiphosphate + Ferredoxin (reduced form 4:2) -> Ferredoxin (oxidized form 4:2) + H2O + 1-hydroxy-2-methyl-2-(E)-butenyl 4-diphosphate  (cytosol)
   Genes: Soil810|Soil810.peg.1658

197. MNXR101862_c
   Ferredoxin (reduced form 4:2) + FADH2 + 2 NAD+ <-> 2 NADH + Ferredoxin (oxidized form 4:2) + FAD  (cytosol)
   Genes: Soil810|Soil810.peg.1478

198. MNXR97524_c
   H+ + NADH + 1-hydroxy-2-methyl-2-(E)-butenyl 4-diphosphate -> Dimethylallyl diphosphate + H2O + NAD+  (cytosol)
   Genes: Soil810|Soil810.peg.1194 or Soil810|Soil810.peg.2496

199. MNXR97512_c
   Dimethylallyl diphosphate + Isopentenyl diphosphate -> Geranyl diphosphate + Diphosphate  (cytosol)
   Genes: Soil810|Soil810.peg.584

200. MNXR99634_c
   Geranyl diphosphate + Isopentenyl diphosphate -> Diphosphate + Farnesyl diphosphate  (cytosol)
   Genes: Soil810|Soil810.peg.4361 or Soil810|Soil810.peg.584

201. MNXR97190_c
   Farnesyl diphosphate + 7 Isopentenyl diphosphate -> 7 Diphosphate + (E,E,E,E,E,E,E,Z,Z) Decaprenyl diphosphate  (cytosol)

202. MNXR105053_c
   Isopentenyl diphosphate + (E,E,E,E,E,E,E,Z,Z) Decaprenyl diphosphate -> Diphosphate + Undecaprenyl diphosphate  (cytosol)
   Genes: Soil810|Soil810.peg.1810

203. MNXR105042_c
   H2O + Undecaprenyl diphosphate -> H+ + Undecaprenyl phosphate + Phosphate  (cytosol)
   Genes: Soil810|Soil810.peg.2350

204. MNXR102373_c
   UDP-N-acetylmuramoyl-L-alanyl-D-glutamyl-meso-2,6-diaminopimeloyl-D-alanyl-D-alanine + Undecaprenyl phosphate -> Undecaprenyl-diphospho-N-acetylmuramoyl-L-alanyl-D-glutamyl-meso-2,6-diaminopimeloyl-D-alanyl-D-alanine + UMP  (cytosol)
   Genes: Soil810|Soil810.peg.2972

205. MNXR105037_c
   Undecaprenyl-diphospho-N-acetylmuramoyl-L-alanyl-D-glutamyl-meso-2,6-diaminopimeloyl-D-alanyl-D-alanine + UDP-N-acetyl-D-glucosamine -> H+ + UDP + Undecaprenyl-diphospho-N-acetylmuramoyl-(N-acetylglucosamine)-L-ala-D-glu-meso-2,6-diaminopimeloyl-D-ala-D-ala  (cytosol)
   Genes: Soil810|Soil810.peg.2975

206. BIOMASS_Reaction
   0.00650293 Fe2+ + 0.214074 L-Proline + 0.000557809 CoA + 0.139553 UTP + 0.00504062 Calcium + 0.0917461 L-Histidine + 0.436303 L-Leucine + 0.245675 L-Threonine + 0.233442 L-Asparagine + 0.000330231 Zinc + 0.000215957 S-Adenosyl-L-methionine + 0.000215957 Pyridoxal 5'-phosphate + 0.000215957 5,10-Methylenetetrahydrofolate + 0.00756142 Fe3+ + 0.409798 L-Valine + 47.0666 H2O + 9.68419e-05 Menaquinol 8 + 0.000669178 Mn2+ + 0.281354 L-Isoleucine + 0.000215957 10-Formyltetrahydrofolate + 0.000215957 Thiamine diphosphate + 0.000215957 Riboflavin + 0.0253397 DATP + 0.59329 Glycine + 52.4155 ATP + 0.497466 L-Alanine + 0.000215957 FAD + 0.0261638 DGTP + 0.0261638 DCTP + 0.254849 L-Glutamine + 0.0253397 DTTP + 0.233442 L-Aspartate + 0.00504062 Chloride + 0.000432883 NADP+ + 0.208303 GTP + 0.208977 L-Serine + 0.0886878 L-Cysteine + 0.004201 Sulfate + 0.148832 L-Methionine + 0.129292 CTP + 0.000686609 Cu2+ + 0.00840103 Magnesium + 0.286451 L-Arginine + 0.133541 L-Tyrosine + 0.332324 L-Lysine + 0.000215957 5,6,7,8-Tetrahydrofolate + 0.00177318 NAD+ + 0.254849 L-Glutamate + 9.68419e-05 Co2+ + 0.0550478 L-Tryptophan + 0.189029 Potassium + 0.179414 L-Phenylalanine + 0.0968419 Undecaprenyl-diphospho-N-acetylmuramoyl-(N-acetylglucosamine)-L-ala-D-glu-meso-2,6-diaminopimeloyl-D-ala-D-ala -> 52.2462 H+ + 0.749462 Diphosphate + 52.2462 ADP + 52.242 Phosphate + Biomass  (cytosol)